One subsystem of Sc_iND750 (matthiaskoenig/cyfluxviz-toolbox), a genome-scale metabolic model of Saccharomyces cerevisiae S288C: 13 reactions and 22 genes.

1. aconitase, EC 4.2.1.3
   Citrate ⇌ Isocitrate  (cytosol)
   Genes: ACO1 [YLR304C]

2. isocitrate dehydrogenase NADP, EC 1.1.1.42
   Isocitrate + Nicotinamide adenine dinucleotide phosphate → 2 Oxoglutarate + CO2 + Nicotinamide adenine dinucleotide phosphate reduced  (cytosol)
   Genes: IDP2 [YLR174W]

3. citrate synthase, EC 2.3.3.1, 2.3.3.16, 2.3.3.3
   Acetyl CoA + H2O + Oxaloacetate → Citrate + Coenzyme A + H  (mitochondria)
   Genes: CIT1 [YNR001C] or CIT3 [YPR001W]

4. Aconitate hydratase, EC 4.2.1.3
   Citrate ⇌ Isocitrate  (mitochondria)
   Genes: ACO1 [YLR304C] or ACO2 [YJL200C]

5. Isocitrate dehydrogenase NAD, EC 1.1.1.41
   Isocitrate + Nicotinamide adenine dinucleotide → 2 Oxoglutarate + CO2 + Nicotinamide adenine dinucleotide reduced  (mitochondria)
   Genes: IDH1 [YNL037C] and IDH2 [YOR136W]

6. oxoglutarate dehydrogenase lipoamide, EC 1.2.4.2
   2 Oxoglutarate + H + Lipoamide ⇌ CO2 + S Succinyldihydrolipoamide  (mitochondria)
   Genes: KGD1 [YIL125W] and KGD2 [YDR148C] and LPD1 [YFL018C]

7. oxoglutarate dehydrogenase dihydrolipoamide S succinyltransferase, EC 2.3.1.61
   Coenzyme A + S Succinyldihydrolipoamide → Dihydrolipoamide + Succinyl CoA  (mitochondria)
   Genes: KGD1 [YIL125W] and KGD2 [YDR148C] and LPD1 [YFL018C]

8. Succinate CoA ligase ADP forming, EC 6.2.1.5
   ATP + Coenzyme A + Succinate ⇌ ADP + Phosphate + Succinyl CoA  (mitochondria)
   Genes: LSC2 [YGR244C] and LSC1 [YOR142W]

9. Isocitrate dehydrogenase NADP, EC 1.1.1.42
   Isocitrate + Nicotinamide adenine dinucleotide phosphate → 2 Oxoglutarate + CO2 + Nicotinamide adenine dinucleotide phosphate reduced  (mitochondria)
   Genes: IDP1 [YDL066W]

10. citrate synthase, EC 2.3.3.1, 2.3.3.16, 2.3.3.3
   Acetyl CoA + H2O + Oxaloacetate → Citrate + Coenzyme A + H  (peroxisome)
   Genes: CIT2 [YCR005C]

11. Isocitrate dehydrogenase NADP, EC 1.1.1.42
   Isocitrate + Nicotinamide adenine dinucleotide phosphate → 2 Oxoglutarate + CO2 + Nicotinamide adenine dinucleotide phosphate reduced  (peroxisome)
   Genes: IDP3 [YNL009W]

12. Itaconate CoA ligase ADP forming mitochondrial, EC 6.2.1.5
   ATP + Coenzyme A + Itaconate ⇌ ADP + Itaconyl CoA + Phosphate  (mitochondria)
   Genes: LSC2 [YGR244C] and LSC1 [YOR142W]

13. succinate dehydrogenase ubiquinone 6 mitochondrial, EC 1.3.5.1
   Ubiquinone 6 + Succinate ⇌ Fumarate + Ubiquinol 6  (mitochondria)
   Genes: (SDH4 [YDR178W] and SDH3 [YKL141W] and SDH1 [YKL148C] and SDH2 [YLL041C]) or (SDH3 [YKL141W] and SDH1 [YKL148C] and SDH2 [YLL041C] and SHH4 [YLR164W]) or (SDH4 [YDR178W] and SDH1 [YKL148C] and SDH2 [YLL041C] and SHH3 [YMR118C]) or (SDH4 [YDR178W] and SDH9 [YJL045W] and SDH3 [YKL141W] and SDH2 [YLL041C])

Genes: ACO1, ACO2, KGD1, KGD2, LPD1, CIT1, CIT3, CIT2, IDH1, IDH2, IDP2, IDP1, IDP3, LSC2, LSC1, SDH4, SDH3, SDH1, SDH2, SHH4, SHH3, SDH9

Subsystem: Citric Acid Cycle